Glycerolipid metabolism in Limosilactobacillus equigenerosi
Subsystem of Lactobacillus equigenerosi strain NRIC 0697 (Tjmoutinho/Lactobacillus), a genome-scale metabolic model of Limosilactobacillus equigenerosi. It holds 3 reactions and 5 genes.
The model file names no subsystems; reactions are grouped by the subsystem or pathway that their identifiers have in BiGG, VMH, KEGG or MetaCyc, so a group may be only a fragment of its pathway.

1. glycerol:NAD+ 2-oxidoreductase, EC 1.1.1.6
   NAD + Glycerol <=> NADH + H+ + Glycerone  (cytosol)
   Genes: 417373_._4_._peg_._548 or 417373_._4_._peg_._548

2. ATP:glycerol 3-phosphotransferase, EC 2.7.1.30
   ATP + Glycerol <=> ADP + H+ + Glycerol-3-phosphate  (cytosol)
   Genes: 417373_._4_._peg_._1432

3. Glycerol:NAD+ oxidoreductase, EC 1.1.1.-, 1.1.1.1, 1.1.1.21
   NAD + Glycerol <=> NADH + H+ + D-Glyceraldehyde  (cytosol)
   Genes: 417373_._4_._peg_._167 or 417373_._4_._peg_._412 or 417373_._4_._peg_._932